fatty acid beta-oxidation II (peroxisome) in Bartonella bacilliformis
Subsystem of 774.13 (emmamglass/PATHGENN), a genome-scale metabolic model of Bartonella bacilliformis. It holds 3 reactions and 2 genes.
The model file names no subsystems; reactions are grouped by the subsystem or pathway that their identifiers have in BiGG, VMH, KEGG or MetaCyc, so a group may be only a fragment of its pathway.
Gene identifiers with a prefix, such as fnu:FN1424, appear to be sequence matches in KEGG and can belong to other species.

- Hexanoyl-CoA + O2 → H2O2 + (2E)-Hexenoyl-CoA in the cytosol. Acyl-Coa Oxidase (EC 1.3.3.6), encoded by fnu:FN1424 or xyk:GT347_00440.
- Myristoyl-CoA + O2 → H2O2 + (2E)-Tetradecenoyl-CoA in the cytosol. Acyl-Coa Oxidase (EC 1.3.3.6), encoded by xyk:GT347_00440.
- Palmitoyl-CoA + O2 → H2O2 + (2E)-Hexadecenoyl-CoA in the cytosol. Acyl-Coa Oxidase (EC 1.3.3.6), encoded by xyk:GT347_00440.

Genes: fnu:FN1424, xyk:GT347_00440